One subsystem of SRR9274944.asm1 (Gibbons-Lab/2021_microbiome_course_data), a genome-scale metabolic model of an organism or community that the file does not name: 4 reactions and 5 genes.
The model file names no subsystems; reactions are grouped by the subsystem or pathway that their identifiers have in BiGG, VMH, KEGG or MetaCyc, so a group may be only a fragment of its pathway.

- N-Acetyl-D-mannosamine + H2O + Phosphoenolpyruvate <-> N-Acetylneuraminate + Phosphate in the cytosol. N-Acetylneuraminate pyruvate-lyase (EC 2.5.1.56), no gene assigned.
- H2O + Two linked disacharide pentapeptide and tripeptide murein units (uncrosslinked, middle of chain) -> D-Alanine + Two linked disacharide tetrapeptide and tripeptide murein units (uncrosslinked, middle of chain) in the periplasm. Murein D,D-carboxypeptidase (murein5p3p) (periplasm) (EC 3.4.16.4), no gene assigned.
- 2 Undecaprenyl-diphospho-N-acetylmuramoyl-(N-acetylglucosamine)-L-ala-D-glu-meso-2,6-diaminopimeloyl-D-ala-D-ala [cytosol] -> 2 H+ [cytosol] + Two linked disacharide pentapeptide murein units (uncrosslinked, middle of chain) [periplasm] + 2 Undecaprenyl diphosphate [cytosol]. Murein polymerizing transglycosylase, encoded by k141_14_15 or k141_28_265 or k141_28_270 or k141_3_9 or (k141_14_15 and k141_28_265) or (k141_28_265 and k141_3_9).
- Two linked disacharide pentapeptide murein units (uncrosslinked, middle of chain) -> D-Alanyl-D-alanine + Two disacharide linked murein units, pentapeptide corsslinked tripeptide (A2pm->A2pm) (middle of chain) in the periplasm. Murein crosslinking transpeptidase 1B:(A2pm->A2pm) (periplasm), encoded by k141_14_15 or k141_16_116 or k141_3_9.

Genes: k141_14_15, k141_16_116, k141_3_9, k141_28_265, k141_28_270

Subsystem: Murein Biosynthesis